One subsystem of Leptolyngbya_sp.O-77 (paromita98/RECONSTRUCTION-OF-GENOME-SCALE-METABOLIC-MODEL), a genome-scale metabolic model of an organism or community that the file does not name: 57 reactions and 6 genes.

reaction | equation | compartment | EC | gene rule | PMID
Dodecanoyl-[acyl-carrier protein]:malonyl-CoA C-acyltransferase(decarboxylating, oxoacyl- and enoyl-reducing) | H+ + NADH + (2E)-Dodecenoyl-[acp] => NAD + Dodecanoyl-ACP | cytosol | 1.3.1.9 | NZ_AP017367_1_1185287_1186063 or NZ_AP017367_1_648663_650432 | -
dodecanoyl-[acyl-carrier-protein]:malonyl-[acyl-carrier-protein] C-acyltransferase (decarboxylating) | H+ + Dodecanoyl-ACP + Malonyl-acyl-carrierprotein- => CO2 + 3-oxotetradecanoyl-acp + ACP | cytosol | 2.3.1.179, 2.3.1.41 | NZ_AP017367_1_3902520_3903743 or NZ_AP017367_1_648663_650432 or NZ_AP017367_1_808403_807441 | -
(3R)-3-Hydroxytetradecanoyl-[acyl-carrier-protein]:NADP+ oxidoreductase | NADP + HMA <=> H+ + NADPH + 3-oxotetradecanoyl-acp | cytosol | 1.1.1.100 | NZ_AP017367_1_3282122_3281394 or NZ_AP017367_1_648663_650432 | -
(3R)-3-Hydroxybutanoyl-[acyl-carrier-protein] hydro-lyase | (R)-3-Hydroxybutanoyl-[acyl-carrier protein] => H2O + But-2-enoyl-[acyl-carrier protein] | cytosol | 4.2.1.59, 4.2.1.58, 4.2.1.60, 4.2.1.61 | NZ_AP017367_1_259765_259325 | -
Butyryl-[acyl-carrier protein]:malonyl-CoA C-acyltransferase(decarboxylating, oxoacyl- and enoyl-reducing) | H+ + NADH + But-2-enoyl-[acyl-carrier protein] => NAD + Butyryl-ACP | cytosol | 1.3.1.9 | NZ_AP017367_1_1185287_1186063 or NZ_AP017367_1_648663_650432 | -
butyryl-[acyl-carrier protein]:malonyl-[acyl-carrier-protein] C-acyltransferase (decarboxylating) | H+ + Butyryl-ACP + Malonyl-acyl-carrierprotein- => CO2 + 3-Oxohexanoyl-[acp] + ACP | cytosol | 2.3.1.179, 2.3.1.41 | NZ_AP017367_1_3902520_3903743 or NZ_AP017367_1_648663_650432 or NZ_AP017367_1_808403_807441 | -
(3R)-3-Hydroxyhexanoyl-[acyl-carrier-protein]:NADP+ oxidoreductase | NADP + D-3-Hydroxyhexanoyl-[acp] <=> H+ + NADPH + 3-Oxohexanoyl-[acp] | cytosol | 1.1.1.100 | NZ_AP017367_1_3282122_3281394 or NZ_AP017367_1_648663_650432 | -
3-hydroxyacyl-[acyl-carrier-protein] dehydratase (n-C4:0) | (R)-3-Hydroxyacyl-[acyl-carrier protein] <=> H2O + But-2-enoyl-[acyl-carrier protein] | cytosol | 4.2.1.59, 4.2.1.58, 4.2.1.60, 4.2.1.61 | NZ_AP017367_1_259765_259325 | -
(3R)-3-Hydroxybutanoyl-[acyl-carrier-protein] hydro-lyase | D-3-Hydroxyhexanoyl-[acp] <=> H2O + (2E)-Hexenoyl-[acp] | cytosol | 2.3.1.86 | NZ_AP017367_1_259765_259325 or NZ_AP017367_1_648663_650432 | -
Hexanoyl-[acyl-carrier protein]:malonyl-CoA C-acyltransferase(decarboxylating, oxoacyl- and enoyl-reducing) | H+ + NADH + (2E)-Hexenoyl-[acp] => NAD + Hexanoyl-ACP | cytosol | 1.3.1.9 | NZ_AP017367_1_1185287_1186063 or NZ_AP017367_1_648663_650432 | -
hexanoyl-[acyl-carrier protein]:malonyl-[acyl-carrier-protein] C-acyltransferase (decarboxylating) | H+ + Hexanoyl-ACP + Malonyl-acyl-carrierprotein- => CO2 + 3-oxooctanoyl-acp + ACP | cytosol | 2.3.1.179, 2.3.1.41 | NZ_AP017367_1_3902520_3903743 or NZ_AP017367_1_648663_650432 or NZ_AP017367_1_808403_807441 | -
(3R)-3-Hydroxyoctanoyl-[acyl-carrier-protein]:NADP+ oxidoreductase | NADP + (R)-3-Hydroxyoctanoyl-[acyl-carrier protein] <=> H+ + NADPH + 3-oxooctanoyl-acp | cytosol | 1.1.1.100 | NZ_AP017367_1_3282122_3281394 or NZ_AP017367_1_648663_650432 | -
(3R)-3-Hydroxypalmitoyl-[acyl-carrier-protein] hydro-lyase | R-3-hydroxypalmitoyl-acyl-carrierprotein- <=> H2O + (2E)-Hexadecenoyl-[acp] | cytosol | 2.3.1.86 | NZ_AP017367_1_259765_259325 or NZ_AP017367_1_648663_650432 | -
Hexadecanoyl-[acyl-carrier protein]:malonyl-CoA C-acyltransferase(decarboxylating, oxoacyl- and enoyl-reducing) | H+ + NADH + (2E)-Hexadecenoyl-[acp] => NAD + hexadecanoyl-acp | cytosol | 1.3.1.9 | NZ_AP017367_1_1185287_1186063 or NZ_AP017367_1_648663_650432 | -
trans hexadecenoyl-[acp] reductase | H+ + NADH + (2E)-Hexadecenoyl-[acp] => NAD + Palmitoyl-ACP | cytosol | 1.3.1.9 | NZ_AP017367_1_1185287_1186063 | -
3-oxoacyl-[acyl-carrier-protein] synthase (n-C18:0) | H+ + Malonyl-acyl-carrierprotein- + Palmitoyl-ACP => CO2 + ACP + 3-Oxooctadecanoyl-[acyl-carrier protein] | cytosol | 2.3.1.179, 2.3.1.41 | NZ_AP017367_1_3902520_3903743 | -
3-oxoacyl-[acyl-carrier-protein] reductase (n-C18:0) | H+ + NADPH + 3-Oxooctadecanoyl-[acyl-carrier protein] <=> NADP + R-3-Hydroxyoctadecanoyl-acyl-carrierprotein- | cytosol | 1.1.1.100 | NZ_AP017367_1_3282122_3281394 | -
3-hydroxyacyl-[acyl-carrier-protein] dehydratase (n-C18:0) | R-3-Hydroxyoctadecanoyl-acyl-carrierprotein- => H2O + trans-octadec-2-enoyl-[acyl-carrier protein] | cytosol | 4.2.1.59, 4.2.1.58, 4.2.1.60, 4.2.1.61 | NZ_AP017367_1_259765_259325 | -
(3R)-3-Hydroxybutanoyl-[acyl-carrier-protein] hydro-lyase | (R)-3-Hydroxyoctanoyl-[acyl-carrier protein] => H2O + (2E)-Octenoyl-[acp] | cytosol | 2.3.1.86 | NZ_AP017367_1_259765_259325 or NZ_AP017367_1_648663_650432 | -
Octanoyl-[acyl-carrier protein]:malonyl-CoA C-acyltransferase(decarboxylating, oxoacyl- and enoyl-reducing) | H+ + NADH + (2E)-Octenoyl-[acp] => NAD + Octanoyl-ACP | cytosol | 1.3.1.9 | NZ_AP017367_1_1185287_1186063 or NZ_AP017367_1_648663_650432 | -
Octanoyl-[acyl-carrier protein]:malonyl-[acyl-carrier-protein] C-acyltransferase (decarboxylating) | H+ + Octanoyl-ACP + Malonyl-acyl-carrierprotein- => CO2 + 3-oxodecanoyl-acp + ACP | cytosol | 2.3.1.179, 2.3.1.41 | NZ_AP017367_1_3902520_3903743 or NZ_AP017367_1_648663_650432 or NZ_AP017367_1_808403_807441 | -
(3R)-3-Hydroxydecanoyl-[acyl-carrier-protein]:NADP+ oxidoreductase | H+ + NADPH + 3-oxodecanoyl-acp => NADP + (R)-3-Hydroxydecanoyl-[acyl-carrier protein] | cytosol | 1.1.1.100 | NZ_AP017367_1_3282122_3281394 or NZ_AP017367_1_648663_650432 | -
(3R)-3-Hydroxybutanoyl-[acyl-carrier-protein] hydro-lyase | (R)-3-Hydroxydecanoyl-[acyl-carrier protein] <=> H2O + (2E)-Decenoyl-[acp] | cytosol | 2.3.1.86 | NZ_AP017367_1_259765_259325 or NZ_AP017367_1_648663_650432 | -
Decanoyl-[acyl-carrier protein]:malonyl-CoA C-acyltransferase(decarboxylating, oxoacyl- and enoyl-reducing) | H+ + NADH + (2E)-Decenoyl-[acp] => NAD + Decanoyl-ACP | cytosol | 1.3.1.9 | NZ_AP017367_1_1185287_1186063 or NZ_AP017367_1_648663_650432 | -
Decanoyl-[acyl-carrier protein]:malonyl-[acyl-carrier-protein] C-acyltransferase (decarboxylating) | H+ + Decanoyl-ACP + Malonyl-acyl-carrierprotein- => CO2 + 3-oxododecanoyl-acp + ACP | cytosol | 2.3.1.179, 2.3.1.41 | NZ_AP017367_1_3902520_3903743 or NZ_AP017367_1_648663_650432 or NZ_AP017367_1_808403_807441 | -
(3R)-3-Hydroxydodecanoyl-[acyl-carrier-protein]:NADP+ oxidoreductase | NADP + D-3-Hydroxydodecanoyl-[acp] <=> H+ + NADPH + 3-oxododecanoyl-acp | cytosol | 1.1.1.100 | NZ_AP017367_1_3282122_3281394 or NZ_AP017367_1_648663_650432 | -
(3R)-3-Hydroxypalmitoyl-[acyl-carrier-protein] hydro-lyase | HMA <=> H2O + (2E)-Tetradecenoyl-[acp] | cytosol | 2.3.1.86 | NZ_AP017367_1_259765_259325 or NZ_AP017367_1_648663_650432 | -
Tetradecanoyl-[acyl-carrier protein]:malonyl-CoA C-acyltransferase(decarboxylating, oxoacyl- and enoyl-reducing) | H+ + NADH + (2E)-Tetradecenoyl-[acp] => NAD + Myristoyl-ACP | cytosol | 1.3.1.9 | NZ_AP017367_1_1185287_1186063 or NZ_AP017367_1_648663_650432 | -
Tetradecanoyl-[acyl-carrier protein]:malonyl-[acyl-carrier-protein] C-acyltransferase (decarboxylating) | H+ + Myristoyl-ACP + Malonyl-acyl-carrierprotein- => CO2 + 3-oxohexadecanoyl-acp + ACP | cytosol | 2.3.1.179, 2.3.1.41 | NZ_AP017367_1_3902520_3903743 or NZ_AP017367_1_648663_650432 or NZ_AP017367_1_808403_807441 | -
(3R)-3-Hydroxypalmitoyl-[acyl-carrier-protein]:NADP+ oxidoreductase | NADP + R-3-hydroxypalmitoyl-acyl-carrierprotein- <=> H+ + NADPH + 3-oxohexadecanoyl-acp | cytosol | 1.1.1.100 | NZ_AP017367_1_3282122_3281394 or NZ_AP017367_1_648663_650432 | -
(3R)-3-Hydroxybutanoyl-[acyl-carrier protein]:NADP+ oxidoreductase | NADP + (R)-3-Hydroxybutanoyl-[acyl-carrier protein] <=> H+ + NADPH + Acetoacetyl-ACP | cytosol | 1.1.1.100 | NZ_AP017367_1_3282122_3281394 or NZ_AP017367_1_648663_650432 | -
acyl-[acyl-carrier-protein]:NAD+ oxidoreductase | H+ + NADH + trans-2,3-Dehydroacyl-[acyl-carrier protein] => NAD + Acyl-[acyl-carrier protein] | cytosol | 1.3.1.9 | NZ_AP017367_1_1185287_1186063 | -
(3R)-3-Hydroxypalmitoyl-[acyl-carrier protein] hydro-lyase | R-3-hydroxypalmitoyl-acyl-carrierprotein- <=> H2O + 2-Hexadecenoyl-[acyl-carrier protein] | cytosol | 4.2.1.59, 4.2.1.58, 4.2.1.60, 4.2.1.61 | NZ_AP017367_1_259765_259325 | -
rxn07579 | H+ + NADH + (2E)-Octadecenoyl-[acp] => NAD + Stearoyl-[acyl-carrier protein] | cytosol | 1.3.1.9 | NZ_AP017367_1_1185287_1186063 | -
3-oxoacyl-[acyl-carrier-protein] synthase (n-C12:1) | H+ + Malonyl-acyl-carrierprotein- + cis-dec-3-enoyl-[acyl-carrier protein] => CO2 + ACP + 3-oxo-cis-dodec-5-enoyl-[acyl-carrier protein] | cytosol | 2.3.1.179, 2.3.1.41 | NZ_AP017367_1_3902520_3903743 | -
3-oxoacyl-[acyl-carrier-protein] reductase (n-C12:1) | H+ + NADPH + 3-oxo-cis-dodec-5-enoyl-[acyl-carrier protein] <=> NADP + (R)-3-hydroxy-cis-dodec-5-enoyl-[acyl-carrier protein] | cytosol | 1.1.1.100 | NZ_AP017367_1_3282122_3281394 | -
3-hydroxyacyl-[acyl-carrier-protein] dehydratase (n-C12:1) | (R)-3-hydroxy-cis-dodec-5-enoyl-[acyl-carrier protein] => H2O + trans-3-cis-5-dodecenoyl-[acyl-carrier protein] | cytosol | 4.2.1.59, 4.2.1.58, 4.2.1.60, 4.2.1.61 | NZ_AP017367_1_259765_259325 | -
enoyl-[acyl-carrier-protein] reductase (NADH) (n-C12:1) | H+ + NADH + trans-3-cis-5-dodecenoyl-[acyl-carrier protein] <=> NAD + cis-dodec-5-enoyl-[acyl-carrier protein] | cytosol | 1.3.1.9 | NZ_AP017367_1_1185287_1186063 | -
3-oxoacyl-[acyl-carrier-protein] synthase (n-C14:1) | H+ + Malonyl-acyl-carrierprotein- + cis-dodec-5-enoyl-[acyl-carrier protein] => CO2 + ACP + 3-oxo-cis-myristol-7-eoyl-[acyl-carrier protein] | cytosol | 2.3.1.179, 2.3.1.41 | NZ_AP017367_1_3902520_3903743 | -
3-oxoacyl-[acyl-carrier-protein] reductase (n-C14:1) | H+ + NADPH + 3-oxo-cis-myristol-7-eoyl-[acyl-carrier protein] <=> NADP + (R)-3-hydroxy-cis-myristol-7-eoyl-[acyl-carrier protein] | cytosol | 1.1.1.100 | NZ_AP017367_1_3282122_3281394 | -
3-hydroxyacyl-[acyl-carrier-protein] dehydratase (n-C14:1) | (R)-3-hydroxy-cis-myristol-7-eoyl-[acyl-carrier protein] => H2O + trans-3-cis-7-myristoleoyl-[acyl-carrier protein] | cytosol | 4.2.1.59, 4.2.1.58, 4.2.1.60, 4.2.1.61 | NZ_AP017367_1_259765_259325 | -
enoyl-[acyl-carrier-protein] reductase (NADH) (n-C14:1) | H+ + NADH + trans-3-cis-7-myristoleoyl-[acyl-carrier protein] <=> NAD + Tetradecenoyl-ACP | cytosol | 1.3.1.9 | NZ_AP017367_1_1185287_1186063 | -
3-oxoacyl-[acyl-carrier-protein] synthase (n-C16:1) | H+ + Malonyl-acyl-carrierprotein- + Tetradecenoyl-ACP => CO2 + ACP + 3-oxo-cis-palm-9-eoyl-[acyl-carrier protein] | cytosol | 2.3.1.179, 2.3.1.41 | NZ_AP017367_1_3902520_3903743 | -
3-oxoacyl-[acyl-carrier-protein] reductase (n-C16:1) | H+ + NADPH + 3-oxo-cis-palm-9-eoyl-[acyl-carrier protein] <=> NADP + (R)-3-hydroxy-cis-palm-9-eoyl-[acyl-carrier protein] | cytosol | 1.1.1.100 | NZ_AP017367_1_3282122_3281394 | -
3-hydroxyacyl-[acyl-carrier-protein] dehydratase (n-C16:1) | (R)-3-hydroxy-cis-palm-9-eoyl-[acyl-carrier protein] => H2O + trans-3-cis-9-palmitoleoyl-[acyl-carrier protein] | cytosol | 4.2.1.59, 4.2.1.58, 4.2.1.60, 4.2.1.61 | NZ_AP017367_1_259765_259325 | -
enoyl-[acyl-carrier-protein] reductase (NADH) (n-C16:1) | H+ + NADH + trans-3-cis-9-palmitoleoyl-[acyl-carrier protein] <=> NAD + Hexadecenoyl-ACP | cytosol | 1.3.1.9 | NZ_AP017367_1_1185287_1186063 | -
3-oxoacyl-[acyl-carrier-protein] synthase (n-C18:1) | H+ + Malonyl-acyl-carrierprotein- + Hexadecenoyl-ACP => CO2 + ACP + 3-oxo-cis-vacc-11-enoyl-[acyl-carrier protein] | cytosol | 2.3.1.179, 2.3.1.41 | NZ_AP017367_1_3902520_3903743 | -
3-oxoacyl-[acyl-carrier-protein] reductase (n-C18:1) | H+ + NADPH + 3-oxo-cis-vacc-11-enoyl-[acyl-carrier protein] <=> NADP + (R)-3-hydroxy-cis-vacc-11-enoyl-[acyl-carrier protein] | cytosol | 1.1.1.100 | NZ_AP017367_1_3282122_3281394 | -
3-hydroxyacyl-[acyl-carrier-protein] dehydratase (n-C18:1) | (R)-3-hydroxy-cis-vacc-11-enoyl-[acyl-carrier protein] => H2O + trans-3-cis-11-vacceoyl-[acyl-carrier protein] | cytosol | 4.2.1.59, 4.2.1.58, 4.2.1.60, 4.2.1.61 | NZ_AP017367_1_259765_259325 | -
enoyl-[acyl-carrier-protein] reductase (NADH) (n-C18:1) | H+ + NADH + trans-3-cis-11-vacceoyl-[acyl-carrier protein] <=> NAD + Octadecenoyl-ACP | cytosol | 1.3.1.9 | NZ_AP017367_1_1185287_1186063 | -
b-ketoacyl synthetase (Iso-C14:0) | 12 H+ + 8 NADPH + 4 Malonyl-acyl-carrierprotein- + Iso-C6:0 ACP => 4 H2O + 4 CO2 + 8 NADP + 4 ACP + Iso-C14:0 ACP | cytosol | 2.3.1.179, 2.3.1.41 | NZ_AP017367_1_3902520_3903743 | -
b-ketoacyl synthetase (Iso-C15:0) | 12 H+ + 8 NADPH + 4 Malonyl-acyl-carrierprotein- + Iso-C7:0 ACP => 4 H2O + 4 CO2 + 8 NADP + 4 ACP + iso-C15:0 ACP | cytosol | 2.3.1.179, 2.3.1.41 | NZ_AP017367_1_3902520_3903743 | -
b-ketoacyl synthetase (C15:0) | 15 H+ + 10 NADPH + 5 Malonyl-acyl-carrierprotein- + Fatty Acid (n-C5:0 ACP) => 5 H2O + 5 CO2 + 10 NADP + 5 ACP + pentadecanoyl-ACP (n-C15:0ACP) | cytosol | 2.3.1.179, 2.3.1.41 | NZ_AP017367_1_3902520_3903743 | -
b-ketoacyl synthetase (Iso-C16:0) | 15 H+ + 10 NADPH + 5 Malonyl-acyl-carrierprotein- + Iso-C6:0 ACP => 5 H2O + 5 CO2 + 10 NADP + 5 ACP + Iso-C16:0 ACP | cytosol | 2.3.1.179, 2.3.1.41 | NZ_AP017367_1_3902520_3903743 | -
b-ketoacyl synthetase (C17:0) | 18 H+ + 12 NADPH + 6 Malonyl-acyl-carrierprotein- + Fatty Acid (n-C5:0 ACP) => 6 H2O + 6 CO2 + 12 NADP + 6 ACP + heptadecanoyl-ACP (n-C17:0ACP) | cytosol | 2.3.1.179, 2.3.1.41 | NZ_AP017367_1_3902520_3903743 | -
MALONYL-ACPDECARBOX-RXN | H+ + Malonyl-acyl-carrierprotein- => CO2 + Acetyl-ACP | cytosol | 2.3.1.179, 2.3.1.41 | NZ_AP017367_1_3902520_3903743 | -
Acyl-[acyl-carrier-protein]:malonyl-[acyl-carrier-protein] C-acyltransferase (decarboxylating) | H+ + Malonyl-acyl-carrierprotein- + Acetyl-ACP => CO2 + Acetoacetyl-ACP + ACP | cytosol | 2.3.1.179, 2.3.1.41 | NZ_AP017367_1_3902520_3903743 or NZ_AP017367_1_648663_650432 or NZ_AP017367_1_808403_807441 | -

Genes: NZ_AP017367_1_1185287_1186063, NZ_AP017367_1_648663_650432, NZ_AP017367_1_259765_259325, NZ_AP017367_1_3282122_3281394, NZ_AP017367_1_3902520_3903743, NZ_AP017367_1_808403_807441

Subsystem: oleate biosynthesis IV (anaerobic)